One subsystem of bin55.mdl (vicru93/Community-scale-metabolic-modelling-in-AD), a genome-scale metabolic model of an organism or community that the file does not name: 3 reactions and 11 genes.
The model file names no subsystems; reactions are grouped by the subsystem or pathway that their identifiers have in BiGG, VMH, KEGG or MetaCyc, so a group may be only a fragment of its pathway.

1. (3R)-3-Hydroxybutanoyl-CoA hydro-lyase, EC 4.2.1.55
   (R)-3-Hydroxybutanoyl-CoA ⇌ H2O + Crotonyl-CoA  (cytosol)
   Genes: bin55.fa_assembly.RAST.CDS.619 and bin55.fa_assembly.RAST.CDS.63 and bin55.fa_assembly.RAST.CDS.2198_mRNA and bin55.fa_assembly.RAST.CDS.619_mRNA and bin55.fa_assembly.RAST.CDS.2198 and bin55.fa_assembly.RAST.CDS.63_mRNA

2. aldehyde dehydrogenase (glyoxylate, NAD)
   H2O + NAD + Glyoxalate ⇌ NADH + 2 H+ + Oxalate  (cytosol)
   Genes: bin55.fa_assembly.RAST.CDS.2168 and bin55.fa_assembly.RAST.CDS.2168_mRNA

3. Formate:NAD+ oxidoreductase, EC 1.2.1.2, 1.17.1.9
   NAD + Formate → NADH + CO2  (cytosol)
   Genes: bin55.fa_assembly.RAST.CDS.971 and bin55.fa_assembly.RAST.CDS.970 and bin55.fa_assembly.RAST.CDS.599

Subsystem: Glyoxylate and dicarboxylate metabolism